One subsystem of 411467.62 (emmamglass/ProbioticsAndWomensHealth), a genome-scale metabolic model of Pseudoflavonifractor capillosus ATCC 29799: 5 reactions and 4 genes.
The model file names no subsystems; reactions are grouped by the subsystem or pathway that their identifiers have in BiGG, VMH, KEGG or MetaCyc, so a group may be only a fragment of its pathway.
Identifiers like pam:PANA_1376 are KEGG genes, often of other species, which seem to stand in for this genome's matching genes.

1. alkanesulfonate, reduced-FMN:oxygen oxidoreductase, EC 1.14.14.5
   Alkanesulfonate + O2 + FMNH2 ⇌ Sulfite + RCHO + H2O + FMN  (cytosol)
   Genes: pam:PANA_1376

2. Phosphoadenylyl-Sulfate Reductase (Thioredoxin), EC 1.8.4.8
   3-phosphoadenylylsulfate + trdrd ⇌ Adenosine 3-5-bisphosphate + H+ + Sulfite + trdox  (cytosol)
   Genes: pya:PYCH_16930

3. 3'-Phospho-5'-Adenylyl Sulfate 3'-Phosphohydrolase, EC 3.1.3.7
   H2O + 3-phosphoadenylylsulfate → Phosphate + APS  (cytosol)
   Genes: pgn:PGN_1187 or ibu:IB211_00579

4. rxn40040_c
   5 H2O + 8 Cytochrome c3+ + H2S2O3 ⇌ 2 Sulfate + 11 H+ + 8 Cytochrome c2+  (cytosol)

5. L-Homocysteine Hydrogen-Sulfide-Lyase (Deaminating; 2-Oxobutanoate-Forming), EC 4.4.1.2
   H2O + Homocysteine → NH3 + H+ + 2-Oxobutyrate + H2S  (cytosol)

Subsystem: Sulfur metabolism